A KEGG organism pathway
Organism: Micromonospora robiginosa (Prokaryotes > Bacteria > Actinomycetota > Micromonospora) (part 4 of 9)
The steps and any description are KEGG's general ones. This genome's genes are matched to them by orthology.

Reaction sequence 57
7) 2-Aminomuconate semialdehyde <=> 2-Aminomuconate. 2-Aminomuconate semialdehyde + NAD+ + H2O <=> 2-Aminomuconate + H+ + NADH (R03889, EC 1.2.1.32). Catalysed by aminomuconate-semialdehyde/2-hydroxymuconate-6-semialdehyde dehydrogenase: H1D33_00400.

Reaction sequence 58 (genes listed for only part of it)
1) Malonyl-[acyl-carrier protein] <=> Malonyl-[acp] methyl ester. Reaction R09543. No gene is listed for this step.
2) Malonyl-[acp] methyl ester <=> 3-Ketoglutaryl-[acp] methyl ester. Malonyl-[acp] methyl ester + Malonyl-[acyl-carrier protein] <=> 3-Ketoglutaryl-[acp] methyl ester + CO2 + Acyl-carrier protein (R10115, EC 2.3.1.179). Catalysed by 3-oxoacyl-[acyl-carrier-protein] synthase II: H1D33_21375, H1D33_21390, H1D33_23000, H1D33_23015, H1D33_24690, fabF (H1D33_29165).
3) 3-Ketoglutaryl-[acp] methyl ester <=> 3-Hydroxyglutaryl-[acp] methyl ester. 3-Ketoglutaryl-[acp] methyl ester + NADPH + H+ <=> 3-Hydroxyglutaryl-[acp] methyl ester + NADP+ (R10116, EC 1.1.1.100). Catalysed by 3-oxoacyl-[acyl-carrier protein] reductase: fabG (H1D33_01400), H1D33_07790, H1D33_10050, H1D33_12820, H1D33_18675, fabG (H1D33_21355), H1D33_27025, H1D33_29870.
4) 3-Hydroxyglutaryl-[acp] methyl ester <=> Enoylglutaryl-[acp] methyl ester. 3-Hydroxyglutaryl-[acp] methyl ester <=> Enoylglutaryl-[acp] methyl ester + H2O (R10117, EC 4.2.1.59). Catalysed by 3-hydroxyacyl-[acyl-carrier-protein] dehydratase: H1D33_21360, H1D33_21365.
5) Enoylglutaryl-[acp] methyl ester <=> Glutaryl-[acp] methyl ester. Reaction R10118. No gene is listed for this step.
6) Glutaryl-[acp] methyl ester <=> 3-Ketopimeloyl-[acp] methyl ester. Glutaryl-[acp] methyl ester + Malonyl-[acyl-carrier protein] <=> 3-Ketopimeloyl-[acp] methyl ester + CO2 + Acyl-carrier protein (R10119, EC 2.3.1.179). Catalysed by 3-oxoacyl-[acyl-carrier-protein] synthase II: H1D33_21375, H1D33_21390, H1D33_23000, H1D33_23015, H1D33_24690, fabF.
7) 3-Ketopimeloyl-[acp] methyl ester <=> 3-Hydroxypimeloyl-[acp] methyl ester. 3-Ketopimeloyl-[acp] methyl ester + NADPH + H+ <=> 3-Hydroxypimeloyl-[acp] methyl ester + NADP+ (R10120, EC 1.1.1.100). Catalysed by 3-oxoacyl-[acyl-carrier protein] reductase: fabG, H1D33_07790, H1D33_10050, H1D33_12820, H1D33_18675, H1D33_27025, H1D33_29870.
8) 3-Hydroxypimeloyl-[acp] methyl ester <=> Enoylpimeloyl-[acp] methyl ester. 3-Hydroxypimeloyl-[acp] methyl ester <=> Enoylpimeloyl-[acp] methyl ester + H2O (R10121, EC 4.2.1.59). Catalysed by 3-hydroxyacyl-[acyl-carrier-protein] dehydratase: H1D33_21360, H1D33_21365.
9) Enoylpimeloyl-[acp] methyl ester <=> Pimeloyl-[acyl-carrier protein] methyl ester. Reaction R10122. No gene is listed for this step.
10) Pimeloyl-[acyl-carrier protein] methyl ester <=> Pimeloyl-[acyl-carrier protein]. Reaction R09725. No gene is listed for this step.

Reaction sequence 59 (genes listed for only part of it)
1) Sulfur-carrier protein <=> Adenylyl-[sulfur-carrier protein]. Reaction R07459. No gene is listed for this step.
2) Adenylyl-[sulfur-carrier protein] <=> Thiocarboxy-[sulfur-carrier protein]. Reaction R07461. No gene is listed for this step.
3) New starting compound: Glycine <=> Iminoglycine. Glycine + Oxygen <=> Iminoglycine + Hydrogen peroxide (R07463, EC 1.4.3.19). Catalysed by glycine oxidase: thiO (H1D33_02840).
4) 1-Deoxy-D-xylulose 5-phosphate + Iminoglycine + Thiocarboxy-[sulfur-carrier protein] <=> 2-[(2R,5Z)-2-Carboxy-4-methylthiazol-5(2H)-ylidene]ethyl phosphate. 1-Deoxy-D-xylulose 5-phosphate + Iminoglycine + Thiocarboxy-[sulfur-carrier protein] <=> 2-[(2R,5Z)-2-Carboxy-4-methylthiazol-5(2H)-ylidene]ethyl phosphate + Sulfur-carrier protein + 2 H2O (R10247, EC 2.8.1.10). Catalysed by thiazole synthase: H1D33_02830.
5) 2-[(2R,5Z)-2-Carboxy-4-methylthiazol-5(2H)-ylidene]ethyl phosphate <=> 2-(2-Carboxy-4-methylthiazol-5-yl)ethyl phosphate. Reaction R09977. No gene is listed for this step.
6) New starting compound: Aminoimidazole ribotide <=> 4-Amino-2-methyl-5-(phosphooxymethyl)pyrimidine. Aminoimidazole ribotide + S-Adenosyl-L-methionine <=> 4-Amino-2-methyl-5-(phosphooxymethyl)pyrimidine + 5'-Deoxyadenosine + L-Methionine + Formate + CO (R03472, EC 4.1.99.17). Catalysed by phosphomethylpyrimidine synthase: thiC (H1D33_02815).
7) 4-Amino-2-methyl-5-(phosphooxymethyl)pyrimidine <=> 4-Amino-5-hydroxymethyl-2-methylpyrimidine diphosphate. ATP + 4-Amino-2-methyl-5-(phosphooxymethyl)pyrimidine <=> ADP + 4-Amino-5-hydroxymethyl-2-methylpyrimidine diphosphate (R04509, EC 2.7.4.7). Catalysed by hydroxymethylpyrimidine/phosphomethylpyrimidine kinase: thiD (H1D33_02820).
8) 4-Amino-5-hydroxymethyl-2-methylpyrimidine diphosphate + 2-(2-Carboxy-4-methylthiazol-5-yl)ethyl phosphate <=> Thiamin monophosphate. 4-Amino-5-hydroxymethyl-2-methylpyrimidine diphosphate + 2-(2-Carboxy-4-methylthiazol-5-yl)ethyl phosphate <=> Thiamin monophosphate + Diphosphate + CO2 (R10712, EC 2.5.1.3). Catalysed by thiamine-phosphate pyrophosphorylase: H1D33_02825, thiE (H1D33_02845).
9) Thiamin monophosphate <=> Thiamin diphosphate. ATP + Thiamin monophosphate <=> ADP + Thiamin diphosphate (R00617, EC 2.7.4.16). Catalysed by thiamine-monophosphate kinase: H1D33_13515.

Reaction sequence 60 (genes listed for only part of it)
1) Chorismate <=> 4-Hydroxybenzoate. Reaction R01302. No gene is listed for this step.
2) 4-Hydroxybenzoate + all-trans-Polyprenyl diphosphate <=> 4-Hydroxy-3-polyprenylbenzoate. all-trans-Polyprenyl diphosphate + 4-Hydroxybenzoate <=> 4-Hydroxy-3-polyprenylbenzoate + Diphosphate (R05000, EC 2.5.1.39). Catalysed by 4-hydroxybenzoate polyprenyltransferase: mqnP (H1D33_08520).
3) 4-Hydroxy-3-polyprenylbenzoate <=> 2-Polyprenylphenol. 2-Polyprenylphenol + CO2 <=> 4-Hydroxy-3-polyprenylbenzoate (R04985, EC 4.1.1.98). Catalysed by 4-hydroxy-3-polyprenylbenzoate decarboxylase: H1D33_08515; flavin prenyltransferase: H1D33_08530.
4) 2-Polyprenylphenol <=> 2-Polyprenyl-6-hydroxyphenol. Reaction R08768. No gene is listed for this step.
5) 2-Polyprenyl-6-hydroxyphenol <=> 2-Polyprenyl-6-methoxyphenol. 2-Polyprenyl-6-hydroxyphenol + S-Adenosyl-L-methionine <=> 2-Polyprenyl-6-methoxyphenol + S-Adenosyl-L-homocysteine (R08769, EC 2.1.1.222). Catalysed by 2-polyprenyl-6-hydroxyphenyl methylase / 3-demethylubiquinone-9 3-methyltransferase: H1D33_05195.
6) 2-Polyprenyl-6-methoxyphenol <=> 2-Methoxy-6-all-trans-polyprenyl-1,4-benzoquinol. Reaction R12658. No gene is listed for this step.
7) 2-Methoxy-6-all-trans-polyprenyl-1,4-benzoquinol <=> 5-Methoxy-2-methyl-3-(all-trans-polyprenyl)benzene-1,4-diol. S-Adenosyl-L-methionine + 2-Methoxy-6-all-trans-polyprenyl-1,4-benzoquinol <=> S-Adenosyl-L-homocysteine + 5-Methoxy-2-methyl-3-(all-trans-polyprenyl)benzene-1,4-diol (R09737, EC 2.1.1.201). Catalysed by demethylmenaquinone methyltransferase / 2-methoxy-6-polyprenyl-1,4-benzoquinol methylase: H1D33_08735.
8) 5-Methoxy-2-methyl-3-(all-trans-polyprenyl)benzene-1,4-diol <=> 3-Demethylubiquinol. Reaction R12067. No gene is listed for this step.
9) 3-Demethylubiquinol <=> Ubiquinol. S-Adenosyl-L-methionine + 3-Demethylubiquinol <=> S-Adenosyl-L-homocysteine + Ubiquinol (R12657, EC 2.1.1.64). Catalysed by 2-polyprenyl-6-hydroxyphenyl methylase / 3-demethylubiquinone-9 3-methyltransferase: H1D33_05195.

Reaction sequence 61 (genes listed for only part of it)
1) 5-Amino-6-(1-D-ribitylamino)uracil <=> 5-Amino-5-(4-hydroxybenzyl)-6-(D-ribitylimino)-5,6-dihydrouracil. 5-Amino-6-(1-D-ribitylamino)uracil + L-Tyrosine + S-Adenosyl-L-methionine <=> 5-Amino-5-(4-hydroxybenzyl)-6-(D-ribitylimino)-5,6-dihydrouracil + Iminoglycine + L-Methionine + 5'-Deoxyadenosine (R12161, EC 2.5.1.147). Catalysed by FO synthase: H1D33_11390.
2) 5-Amino-5-(4-hydroxybenzyl)-6-(D-ribitylimino)-5,6-dihydrouracil <=> 7,8-Didemethyl-8-hydroxy-5-deazariboflavin. 5-Amino-5-(4-hydroxybenzyl)-6-(D-ribitylimino)-5,6-dihydrouracil + S-Adenosyl-L-methionine <=> 7,8-Didemethyl-8-hydroxy-5-deazariboflavin + Ammonia + L-Methionine + 5'-Deoxyadenosine (R12162, EC 4.3.1.32). Catalysed by FO synthase: H1D33_11390.
3) New starting compound: (2S)-2-Phospholactate <=> (2S)-Lactyl-2-diphospho-5'-guanosine. Reaction R09397. No gene is listed for this step.
4) (2S)-Lactyl-2-diphospho-5'-guanosine + 7,8-Didemethyl-8-hydroxy-5-deazariboflavin <=> Coenzyme F420-0. 7,8-Didemethyl-8-hydroxy-5-deazariboflavin + (2S)-Lactyl-2-diphospho-5'-guanosine <=> Coenzyme F420-0 + GMP (R09398, EC 2.7.8.28). Catalysed by LPPG:FO 2-phospho-L-lactate transferase: cofD (H1D33_11380).
5) Coenzyme F420-0 <=> Coenzyme F420-1. Coenzyme F420-0 + GTP + L-Glutamate <=> Coenzyme F420-1 + GDP + Orthophosphate (R09399, EC 6.3.2.31). Catalysed by coenzyme F420-0:L-glutamate ligase / coenzyme F420-1:gamma-L-glutamate ligase: H1D33_11375.
6) Coenzyme F420-1 <=> Coenzyme F420. Coenzyme F420-1 + GTP + L-Glutamate <=> Coenzyme F420 + GDP + Orthophosphate (R09400, EC 6.3.2.34). Catalysed by coenzyme F420-0:L-glutamate ligase / coenzyme F420-1:gamma-L-glutamate ligase: H1D33_11375.

Reaction sequence 62 (genes listed for only part of it)
1) Cob(II)yrinate a,c diamide <=> Adenosyl cobyrinate a,c diamide. 2 ATP + 2 Cob(II)yrinate a,c diamide + [Reduced NADPH---hemoprotein reductase] <=> 2 Triphosphate + 2 Adenosyl cobyrinate a,c diamide + [Oxidized NADPH---hemoprotein reductase] (R12184, EC 2.5.1.17). Catalysed by cob(I)alamin adenosyltransferase: H1D33_01130.
2) Adenosyl cobyrinate a,c diamide <=> Adenosyl cobyrinate hexaamide. Adenosyl cobyrinate a,c diamide + 4 L-Glutamine + 4 ATP + 4 H2O <=> Adenosyl cobyrinate hexaamide + 4 L-Glutamate + 4 Orthophosphate + 4 ADP (R05225, EC 6.3.5.10). Catalysed by adenosylcobyric acid synthase: H1D33_00550.
3) Adenosyl cobyrinate hexaamide <=> Adenosyl cobinamide. Reaction R07302. No gene is listed for this step.
4) Adenosyl cobinamide <=> Adenosyl cobinamide phosphate. Reaction R05221 or R06558. No gene is listed for this step.
5) Adenosyl cobinamide phosphate <=> Adenosine-GDP-cobinamide. Reaction R05222. No gene is listed for this step.
6) New starting compound: Dimethylbenzimidazole <=> N1-(5-Phospho-alpha-D-ribosyl)-5,6-dimethylbenzimidazole. Nicotinate D-ribonucleotide + Dimethylbenzimidazole <=> Nicotinate + N1-(5-Phospho-alpha-D-ribosyl)-5,6-dimethylbenzimidazole + H+ (R04148, EC 2.4.2.21). Catalysed by nicotinate-nucleotide--dimethylbenzimidazole phosphoribosyltransferase: H1D33_00490, H1D33_28545.
7) N1-(5-Phospho-alpha-D-ribosyl)-5,6-dimethylbenzimidazole <=> alpha-Ribazole. N1-(5-Phospho-alpha-D-ribosyl)-5,6-dimethylbenzimidazole + H2O <=> alpha-Ribazole + Orthophosphate (R04594, EC 3.1.3.73). Catalysed by ribonuclease H / adenosylcobalamin/alpha-ribazole phosphatase: H1D33_28855.
8) Adenosine-GDP-cobinamide + alpha-Ribazole <=> Cobamide coenzyme. Cobamide coenzyme + GMP <=> Adenosine-GDP-cobinamide + alpha-Ribazole (R05223, EC 2.7.8.26). Catalysed by adenosylcobinamide-GDP ribazoletransferase: H1D33_28550.

Reaction sequence 63 (genes listed for only part of it)
1) D-Glucose 1-phosphate <=> ADP-glucose. Reaction R00948 (glgC), as in step 3 of reaction sequence 34.
2) ADP-glucose <=> Amylose. Reaction R02421. No gene is listed for this step.
3) Amylose <=> Starch. Reaction R02110 (glgB), as in step 5 of reaction sequence 34.
4) Starch <=> Maltodextrin. Starch + n H2O <=> (n+1) Maltodextrin (R11261, EC 3.2.1.68). Catalysed by isoamylase: glgX (H1D33_19340), H1D33_23185.
5) Maltodextrin <=> 1-alpha-D-[(1->4)-alpha-D-Glucosyl](n-1)-alpha-D-glucopyranoside (R01824, EC 5.4.99.15). Catalysed by (1->4)-alpha-D-glucan 1-alpha-D-glucosylmutase: treY (H1D33_19345).
6) 1-alpha-D-[(1->4)-alpha-D-Glucosyl](n-1)-alpha-D-glucopyranoside <=> alpha,alpha-Trehalose. 1-alpha-D-[(1->4)-alpha-D-Glucosyl](n-1)-alpha-D-glucopyranoside + H2O <=> alpha,alpha-Trehalose + Maltodextrin (R11256, EC 3.2.1.141). Catalysed by maltooligosyltrehalose trehalohydrolase: treZ (H1D33_19350).

Reaction sequence 64 (genes listed for only part of it)
1) L-2-Aminoadipate <=> LysW-gamma-L-alpha-aminoadipate. L-2-Aminoadipate + alpha-Aminoadipate carrier protein LysW + ATP <=> LysW-gamma-L-alpha-aminoadipate + ADP + Orthophosphate (R09775, EC 6.3.2.43). Catalysed by [lysine-biosynthesis-protein LysW]---L-2-aminoadipate ligase: H1D33_25920.
2) LysW-gamma-L-alpha-aminoadipate <=> LysW-gamma-L-alpha-aminoadipyl 6-phosphate. LysW-gamma-L-alpha-aminoadipate + ATP <=> LysW-gamma-L-alpha-aminoadipyl 6-phosphate + ADP (R09776, EC 2.7.2.17). Catalysed by [amino group carrier protein]-L-2-aminoadipate/L-glutamate 6-kinase: H1D33_25930.
3) LysW-gamma-L-alpha-aminoadipyl 6-phosphate <=> LysW-gamma-L-alpha-aminoadipate 6-semialdehyde. LysW-gamma-L-alpha-aminoadipyl 6-phosphate + NADPH + H+ <=> LysW-gamma-L-alpha-aminoadipate 6-semialdehyde + NADP+ + Orthophosphate (R09777, EC 1.2.1.103). Catalysed by [amino group carrier protein]-6-phospho-L-2-aminoadipate/5-phospho-L-glutamate reductase: argC (H1D33_25925).
4) LysW-gamma-L-alpha-aminoadipate 6-semialdehyde <=> LysW-gamma-L-lysine. Reaction R09778. No gene is listed for this step.
5) LysW-gamma-L-lysine <=> L-Lysine. LysW-gamma-L-lysine + H2O <=> L-Lysine + alpha-Aminoadipate carrier protein LysW (R09779, EC 3.5.1.130). Catalysed by [amino group carrier protein]-lysine/ornithine hydrolase: H1D33_25935.

Reaction sequence 65 (genes listed for only part of it)
1) L-Tyrosine <=> 3-(4-Hydroxyphenyl)pyruvate. L-Tyrosine + 2-Oxoglutarate <=> 3-(4-Hydroxyphenyl)pyruvate + L-Glutamate (R00734, EC 2.6.1.9). Catalysed by histidinol-phosphate aminotransferase: cobC, hisC, H1D33_24615, H1D33_27870.
2) 3-(4-Hydroxyphenyl)pyruvate <=> Homogentisate. 3-(4-Hydroxyphenyl)pyruvate + Oxygen <=> Homogentisate + CO2 (R02521, EC 1.13.11.27). Catalysed by 4-hydroxyphenylpyruvate dioxygenase: hppD (H1D33_05090).
3) Homogentisate <=> 4-Maleylacetoacetate. Homogentisate + Oxygen <=> 4-Maleylacetoacetate (R02519, EC 1.13.11.5). Catalysed by homogentisate 1,2-dioxygenase: H1D33_05135.
4) 4-Maleylacetoacetate <=> 4-Fumarylacetoacetate. Reaction R03181. No gene is listed for this step.
5) 4-Fumarylacetoacetate <=> Acetoacetate + Fumarate. Acetoacetate + Fumarate <=> 4-Fumarylacetoacetate + H2O (R01364, EC 3.7.1.2). Catalysed by fumarylacetoacetase: fahA (H1D33_05125).

Reaction sequence 66 (genes listed for only part of it)
1) Acetyl-CoA <=> Malonyl-CoA. ATP + Acetyl-CoA + HCO3- <=> ADP + Orthophosphate + Malonyl-CoA (R00742, EC 6.4.1.2). Catalysed by acetyl-CoA carboxylase, biotin carboxylase subunit: H1D33_07165; acetyl-CoA carboxylase biotin carboxyl carrier protein: H1D33_01745, accB (H1D33_23060); acetyl-CoA/propionyl-CoA/long-chain acyl-CoA carboxylase, biotin carboxylase, biotin carboxyl carrier protein: H1D33_10760.
2) Malonyl-CoA <=> Malonyl-[acyl-carrier protein]. Malonyl-CoA + Acyl-carrier protein <=> CoA + Malonyl-[acyl-carrier protein] (R01626, EC 2.3.1.39). Catalysed by [acyl-carrier-protein] S-malonyltransferase: H1D33_29150.
3) From the substrate of step 1: Acetyl-CoA <=> Acetyl-[acyl-carrier protein]. Reaction R01624. No gene is listed for this step.
4) Acetyl-[acyl-carrier protein] + Malonyl-[acyl-carrier protein] <=> Acetoacetyl-[acp]. Acetyl-[acyl-carrier protein] + Malonyl-[acyl-carrier protein] <=> Acetoacetyl-[acp] + CO2 + Acyl-carrier protein (R04355, EC 2.3.1.179). Catalysed by 3-oxoacyl-[acyl-carrier-protein] synthase II: H1D33_21375, H1D33_21390, H1D33_23000, H1D33_23015, H1D33_24690, fabF.
Alternative to steps 3-4: Acetyl-CoA + Malonyl-[acyl-carrier protein] <=> Acetoacetyl-[acp]. Acetyl-CoA + Malonyl-[acyl-carrier protein] <=> Acetoacetyl-[acp] + CoA + CO2 (R10707, EC 2.3.1.180). Catalysed by 3-oxoacyl-[acyl-carrier-protein] synthase III: H1D33_24585, H1D33_29155.

Reaction sequence 67 (genes listed for only part of it)
1) GTP <=> (8S)-3',8-Cyclo-7,8-dihydroguanosine 5'-triphosphate. GTP + S-Adenosyl-L-methionine + Reduced acceptor <=> (8S)-3',8-Cyclo-7,8-dihydroguanosine 5'-triphosphate + 5'-Deoxyadenosine + L-Methionine + Acceptor (R09394, EC 4.1.99.22). Catalysed by GTP 3',8-cyclase: moaA (H1D33_06620), H1D33_26200.
2) (8S)-3',8-Cyclo-7,8-dihydroguanosine 5'-triphosphate <=> Precursor Z. (8S)-3',8-Cyclo-7,8-dihydroguanosine 5'-triphosphate + H2O <=> Precursor Z + Diphosphate (R11372, EC 4.6.1.17). Catalysed by cyclic pyranopterin monophosphate synthase: moaC (H1D33_06690).
3) Precursor Z <=> Molybdopterin. Precursor Z + 2 Thiocarboxy-[sulfur-carrier protein] <=> Molybdopterin + 2 Sulfur-carrier protein (R09395, EC 2.8.1.12). Catalysed by molybdopterin synthase catalytic subunit: H1D33_06675.
4) Molybdopterin <=> Adenylated molybdopterin. Reaction R09726. No gene is listed for this step.
5) Adenylated molybdopterin <=> Molybdoenzyme molybdenum cofactor. Adenylated molybdopterin + Molybdate <=> Molybdoenzyme molybdenum cofactor + AMP + H2O (R09735, EC 2.10.1.1). Catalysed by molybdopterin molybdotransferase: H1D33_06680, H1D33_10210.

Reaction sequence 68 (genes listed for only part of it)
1) AMP <=> IMP. Reaction R00181. No gene is listed for this step.
2) IMP <=> Inosine. IMP + H2O <=> Inosine + Orthophosphate (R01126, EC 3.1.3.5). Catalysed by 5'-nucleotidase: H1D33_05700; 5'-nucleotidase: H1D33_26755.
3) From the substrate of step 1: AMP <=> Adenosine. AMP + H2O <=> Adenosine + Orthophosphate (R00183, EC 3.1.3.5). Catalysed by 5'-nucleotidase: H1D33_05700; 5'-nucleotidase: H1D33_26755.
4) Adenosine <=> Inosine. Adenosine + H2O <=> Inosine + Ammonia (R01560, EC 3.5.4.4). Catalysed by adenosine deaminase: H1D33_10535.
5) Inosine <=> Hypoxanthine. Inosine + Orthophosphate <=> Hypoxanthine + alpha-D-Ribose 1-phosphate (R01863, EC 2.4.2.1). Catalysed by purine-nucleoside phosphorylase: deoD (H1D33_05885).
6) Hypoxanthine <=> Xanthine. Reaction R01768 or R01769. No gene is listed for this step.
7) Xanthine <=> Urate. Reaction R02103 or R02107. No gene is listed for this step.

Reaction sequence 69 (genes listed for only part of it)
1) L-Glutamate + L-Cysteine <=> gamma-L-Glutamyl-L-cysteine. ATP + L-Glutamate + L-Cysteine <=> ADP + Orthophosphate + gamma-L-Glutamyl-L-cysteine (R00894, EC 6.3.2.2). Catalysed by glutamate---cysteine ligase: egtA (H1D33_22680); glutamate---cysteine ligase / carboxylate-amine ligase: H1D33_01440, H1D33_18630.
2) New starting compound: L-Histidine <=> Hercynine. L-Histidine + 3 S-Adenosyl-L-methionine + H+ <=> Hercynine + 3 S-Adenosyl-L-homocysteine (R01169, EC 2.1.1.44). Catalysed by L-histidine Nalpha-methyltransferase: egtD (H1D33_22665).
3) gamma-L-Glutamyl-L-cysteine + Hercynine <=> gamma-L-Glutamyl-S-(hercyn-2-yl)-L-cysteine S-oxide. Hercynine + gamma-L-Glutamyl-L-cysteine + Oxygen <=> gamma-L-Glutamyl-S-(hercyn-2-yl)-L-cysteine S-oxide + H2O (R11013, EC 1.14.99.50). Catalysed by gamma-glutamyl hercynylcysteine S-oxide synthase: egtB (H1D33_22675).
4) gamma-L-Glutamyl-S-(hercyn-2-yl)-L-cysteine S-oxide <=> S-(Hercyn-2-yl)-L-cysteine S-oxide. gamma-L-Glutamyl-S-(hercyn-2-yl)-L-cysteine S-oxide + H2O <=> S-(Hercyn-2-yl)-L-cysteine S-oxide + L-Glutamate (R11021, EC 3.5.1.118). Catalysed by gamma-glutamyl hercynylcysteine S-oxide hydrolase: egtC (H1D33_22670).
5) S-(Hercyn-2-yl)-L-cysteine S-oxide <=> Ergothioneine. Reaction R11023. No gene is listed for this step.

Reaction sequence 70
1) Chorismate <=> Prephenate (R01715, EC 5.4.99.5). Catalysed by chorismate mutase: H1D33_02415, H1D33_24900.
2) Prephenate <=> Phenylpyruvate. Prephenate <=> Phenylpyruvate + H2O + CO2 (R01373, EC 4.2.1.51). Catalysed by prephenate dehydratase: pheA (H1D33_06520).
3) Phenylpyruvate <=> L-Phenylalanine. L-Phenylalanine + 2-Oxoglutarate <=> Phenylpyruvate + L-Glutamate (R00694, EC 2.6.1.9). Catalysed by histidinol-phosphate aminotransferase: cobC, hisC, H1D33_24615, H1D33_27870.

Reaction sequence 71 (genes listed for only part of it)
1) L-Glutamate <=> 4-Aminobutanoate. Reaction R00261. No gene is listed for this step.
2) 4-Aminobutanoate <=> Succinate semialdehyde. 4-Aminobutanoate + 2-Oxoglutarate <=> Succinate semialdehyde + L-Glutamate (R01648, EC 2.6.1.19). Catalysed by 4-aminobutyrate aminotransferase: H1D33_26650; 4-aminobutyrate aminotransferase / (S)-3-amino-2-methylpropionate transaminase / 5-aminovalerate transaminase: gabT (H1D33_11515).
3) Succinate semialdehyde <=> Succinate. Succinate semialdehyde + NAD+ + H2O <=> Succinate + NADH + H+ (R00713, EC 1.2.1.16). Catalysed by succinate-semialdehyde dehydrogenase / glutarate-semialdehyde dehydrogenase: H1D33_16930. Alternatively: Succinate semialdehyde + NADP+ + H2O <=> Succinate + NADPH + H+ (R00714, EC 1.2.1.16, 1.2.1.79). Catalysed by succinate-semialdehyde dehydrogenase / glutarate-semialdehyde dehydrogenase: H1D33_16930.

Reaction sequence 72 (genes listed for only part of it)
1) L-Methionine <=> S-Adenosyl-L-methionine. Orthophosphate + Diphosphate + S-Adenosyl-L-methionine <=> ATP + L-Methionine + H2O (R00177, EC 2.5.1.6). Catalysed by S-adenosylmethionine synthetase: metK (H1D33_17755).
2) S-Adenosyl-L-methionine <=> S-Adenosyl-L-homocysteine. Reaction R04858. No gene is listed for this step.
3) S-Adenosyl-L-homocysteine <=> L-Homocysteine. S-Adenosyl-L-homocysteine + H2O <=> Adenosine + L-Homocysteine (R00192, EC 3.13.2.1). Catalysed by adenosylhomocysteinase: ahcY (H1D33_11585).
4) L-Serine + L-Homocysteine <=> L-Cystathionine. Reaction R01290 (H1D33_11190), as in step 1 of reaction sequence 43.

Reaction sequence 73 (genes listed for only part of it)
1) IMP <=> N6-(1,2-Dicarboxyethyl)-AMP. GTP + IMP + L-Aspartate <=> GDP + Orthophosphate + N6-(1,2-Dicarboxyethyl)-AMP (R01135, EC 6.3.4.4). Catalysed by adenylosuccinate synthase: H1D33_07765.
2) N6-(1,2-Dicarboxyethyl)-AMP <=> AMP. Reaction R01083. No gene is listed for this step.
3) AMP <=> ADP. ATP + AMP <=> 2 ADP (R00127, EC 2.7.4.3). Catalysed by adenylate kinase: H1D33_02930.
4) ADP <=> ATP. ATP + NDP <=> ADP + Nucleoside triphosphate (R00331, EC 2.7.4.6). Catalysed by nucleoside-diphosphate kinase: ndk.

Reaction sequence 74 (genes listed for only part of it)
1) Sedoheptulose 7-phosphate <=> D-glycero-beta-D-manno-Heptose 7-phosphate (R05645, EC 5.3.1.28). Catalysed by D-sedoheptulose 7-phosphate isomerase: H1D33_17150.
2) D-glycero-beta-D-manno-Heptose 7-phosphate <=> D-glycero-beta-D-manno-Heptose 1,7-bisphosphate. ATP + D-glycero-beta-D-manno-Heptose 7-phosphate <=> ADP + D-glycero-beta-D-manno-Heptose 1,7-bisphosphate (R05646, EC 2.7.1.167). Catalysed by D-beta-D-heptose 7-phosphate kinase / D-beta-D-heptose 1-phosphate adenosyltransferase: rfaE2 (H1D33_09155), H1D33_17155.
3) D-glycero-beta-D-manno-Heptose 1,7-bisphosphate <=> D-glycero-beta-D-manno-Heptose 1-phosphate. Reaction R05647. No gene is listed for this step.
4) D-glycero-beta-D-manno-Heptose 1-phosphate <=> ADP-D-glycero-beta-D-manno-heptose. ATP + D-glycero-beta-D-manno-Heptose 1-phosphate <=> Diphosphate + ADP-D-glycero-beta-D-manno-heptose (R05644, EC 2.7.7.70). Catalysed by D-beta-D-heptose 7-phosphate kinase / D-beta-D-heptose 1-phosphate adenosyltransferase: rfaE2, H1D33_17155.
5) ADP-D-glycero-beta-D-manno-heptose <=> ADP-L-glycero-beta-D-manno-heptose. Reaction R05176. No gene is listed for this step.

Reaction sequence 75 (genes listed for only part of it)
1) Tetrahydrofolate <=> 5,10-Methylenetetrahydrofolate. 5,10-Methylenetetrahydrofolate + Glycine + H2O <=> Tetrahydrofolate + L-Serine (R00945, EC 2.1.2.1). Catalysed by glycine hydroxymethyltransferase: glyA (H1D33_01215), H1D33_22905.
2) 5,10-Methylenetetrahydrofolate <=> 5,10-Methenyltetrahydrofolate. 5,10-Methylenetetrahydrofolate + NADP+ <=> 5,10-Methenyltetrahydrofolate + NADPH (R01220, EC 1.5.1.5). Catalysed by methylenetetrahydrofolate dehydrogenase (NADP+) / methenyltetrahydrofolate cyclohydrolase: H1D33_02320.
3) 5,10-Methenyltetrahydrofolate <=> 10-Formyltetrahydrofolate. 5,10-Methenyltetrahydrofolate + H2O <=> 10-Formyltetrahydrofolate + H+ (R01655, EC 3.5.4.9). Catalysed by methylenetetrahydrofolate dehydrogenase (NADP+) / methenyltetrahydrofolate cyclohydrolase: H1D33_02320.
4) 10-Formyltetrahydrofolate <=> Tetrahydrofolate. Reaction R00943. No gene is listed for this step.

Reaction sequence 76 (genes listed for only part of it)
1) L-Histidine <=> Urocanate. L-Histidine <=> Urocanate + Ammonia (R01168, EC 4.3.1.3). Catalysed by histidine ammonia-lyase: hutH (H1D33_12525), hutH (H1D33_25965).
2) Urocanate <=> 4-Imidazolone-5-propanoate. 4-Imidazolone-5-propanoate <=> Urocanate + H2O (R02914, EC 4.2.1.49). Catalysed by urocanate hydratase: hutU (H1D33_12545).
3) 4-Imidazolone-5-propanoate <=> N-Formimino-L-glutamate. 4-Imidazolone-5-propanoate + H2O <=> N-Formimino-L-glutamate (R02288, EC 3.5.2.7). Catalysed by imidazolonepropionase: hutI (H1D33_12530).
4) N-Formimino-L-glutamate <=> N-Formyl-L-glutamate. Reaction R02286. No gene is listed for this step.
5) N-Formyl-L-glutamate <=> L-Glutamate. Reaction R00525. No gene is listed for this step.

Reaction sequence 77 (genes listed for only part of it)
1) Sulfate <=> Adenylyl sulfate. ATP + Sulfate <=> Diphosphate + Adenylyl sulfate (R00529, EC 2.7.7.4). Catalysed by sulfate adenylyltransferase subunit 1: H1D33_10385; sulfate adenylyltransferase subunit 2: cysD (H1D33_10380); sulfate adenylyltransferase: cysC (H1D33_02290).
2) Adenylyl sulfate <=> 3'-Phosphoadenylyl sulfate. Reaction R00509. No gene is listed for this step.
3) 3'-Phosphoadenylyl sulfate <=> Sulfite. Thioredoxin + 3'-Phosphoadenylyl sulfate <=> Thioredoxin disulfide + Sulfite + Adenosine 3',5'-bisphosphate (R02021, EC 1.8.4.8). Catalysed by phosphoadenosine phosphosulfate reductase: H1D33_01695.
4) Sulfite <=> Hydrogen sulfide. Hydrogen sulfide + 6 Oxidized ferredoxin + 3 H2O <=> Sulfite + 6 Reduced ferredoxin + 6 H+ (R00859, EC 1.8.7.1). Catalysed by sulfite reductase (ferredoxin): H1D33_01705.

Reaction sequence 78 (genes listed for only part of it)
1) L-Glutamate <=> LysW-L-glutamate. Reaction R10929. No gene is listed for this step.
2) LysW-L-glutamate <=> LysW-L-glutamyl 5-phosphate. LysW-L-glutamate + ATP <=> LysW-L-glutamyl 5-phosphate + ADP (R10930, EC 2.7.2.19). Catalysed by [amino group carrier protein]-L-2-aminoadipate/L-glutamate 6-kinase: H1D33_25930.
3) LysW-L-glutamyl 5-phosphate <=> LysW-L-glutamate 5-semialdehyde. LysW-L-glutamyl 5-phosphate + NADPH + H+ <=> LysW-L-glutamate 5-semialdehyde + NADP+ + Orthophosphate (R10931, EC 1.2.1.106). Catalysed by [amino group carrier protein]-6-phospho-L-2-aminoadipate/5-phospho-L-glutamate reductase: argC.
4) LysW-L-glutamate 5-semialdehyde <=> LysW-L-ornithine. Reaction R10932. No gene is listed for this step.
5) LysW-L-ornithine <=> L-Ornithine. LysW-L-ornithine + H2O <=> L-Ornithine + alpha-Aminoadipate carrier protein LysW (R10933, EC 3.5.1.132). Catalysed by [amino group carrier protein]-lysine/ornithine hydrolase: H1D33_25935.

Reaction sequence 79 (genes listed for only part of it)
1) Pyruvate <=> (R)-2-Methylmalate. Reaction R07399. No gene is listed for this step.
2) (R)-2-Methylmalate <=> 2-Methylmaleate. (R)-2-Methylmalate <=> 2-Methylmaleate + H2O (R03896, EC 4.2.1.35). Catalysed by 3-isopropylmalate/(R)-2-methylmalate dehydratase large subunit: leuC; 3-isopropylmalate/(R)-2-methylmalate dehydratase small subunit: leuD.
3) 2-Methylmaleate <=> D-erythro-3-Methylmalate. 2-Methylmaleate + H2O <=> D-erythro-3-Methylmalate (R03898, EC 4.2.1.35). Catalysed by 3-isopropylmalate/(R)-2-methylmalate dehydratase large subunit: leuC; 3-isopropylmalate/(R)-2-methylmalate dehydratase small subunit: leuD.
4) D-erythro-3-Methylmalate <=> 2-Oxobutanoate. 2-Oxobutanoate + CO2 + NADH + H+ <=> D-erythro-3-Methylmalate + NAD+ (R00994, EC 1.1.1.85). Catalysed by 3-isopropylmalate dehydrogenase: H1D33_13315.

Reaction sequence 80 (genes listed for only part of it)
1) 5-(2-Hydroxyethyl)-4-methylthiazole <=> 4-Methyl-5-(2-phosphooxyethyl)thiazole. Reaction R04448. No gene is listed for this step.
2) New starting compound: 4-Amino-5-hydroxymethyl-2-methylpyrimidine <=> 4-Amino-2-methyl-5-(phosphooxymethyl)pyrimidine. ATP + 4-Amino-5-hydroxymethyl-2-methylpyrimidine <=> ADP + 4-Amino-2-methyl-5-(phosphooxymethyl)pyrimidine (R03471, EC 2.7.1.49). Catalysed by hydroxymethylpyrimidine/phosphomethylpyrimidine kinase: thiD.
3) 4-Amino-2-methyl-5-(phosphooxymethyl)pyrimidine <=> 4-Amino-5-hydroxymethyl-2-methylpyrimidine diphosphate. Reaction R04509 (thiD), as in step 7 of reaction sequence 59.
4) 4-Amino-5-hydroxymethyl-2-methylpyrimidine diphosphate + 4-Methyl-5-(2-phosphooxyethyl)thiazole <=> Thiamin monophosphate. 4-Amino-5-hydroxymethyl-2-methylpyrimidine diphosphate + 4-Methyl-5-(2-phosphooxyethyl)thiazole <=> Diphosphate + Thiamin monophosphate (R03223, EC 2.5.1.3). Catalysed by thiamine-phosphate pyrophosphorylase: H1D33_02825, thiE.

Reaction sequence 81 (genes listed for only part of it)
1) 3-Phospho-D-glycerate <=> 3-Phosphonooxypyruvate. 3-Phospho-D-glycerate + NAD+ <=> 3-Phosphonooxypyruvate + NADH + H+ (R01513, EC 1.1.1.95). Catalysed by D-3-phosphoglycerate dehydrogenase / 2-oxoglutarate reductase: serA (H1D33_13300).
2) 3-Phosphonooxypyruvate <=> O-Phospho-L-serine. O-Phospho-L-serine + 2-Oxoglutarate <=> 3-Phosphonooxypyruvate + L-Glutamate (R04173, EC 2.6.1.52). Catalysed by phosphoserine aminotransferase: serC (H1D33_09360).
3) O-Phospho-L-serine <=> L-Serine. Reaction R00582. No gene is listed for this step.

Reaction sequence 82 (genes listed for only part of it)
1) L-Arginine <=> Agmatine. Reaction R00566. No gene is listed for this step.
2) Agmatine <=> Putrescine. Agmatine + H2O <=> Putrescine + Urea (R01157, EC 3.5.3.11). Catalysed by agmatinase: speB (H1D33_11480).
3) New starting compound: S-Adenosyl-L-methionine <=> S-Adenosylmethioninamine. Reaction R00178. No gene is listed for this step.
4) S-Adenosylmethioninamine + Putrescine <=> Spermidine. S-Adenosylmethioninamine + Putrescine <=> 5'-Methylthioadenosine + Spermidine (R01920, EC 2.5.1.16). Catalysed by spermidine synthase: H1D33_07630.

Reaction sequence 83
1) Nitrate <=> Nitrite. Nitrite + Acceptor + H2O <=> Nitrate + Reduced acceptor (R00798, EC 1.7.99.-). Catalysed by assimilatory nitrate reductase catalytic subunit: H1D33_02730.
2) Nitrite <=> Ammonia. Ammonia + 3 NAD+ + 2 H2O <=> Nitrite + 3 NADH + 3 H+ (R00787, EC 1.7.1.15). Catalysed by nitrite reductase (NADH) large subunit: nirB (H1D33_02740); nitrite reductase (NADH) small subunit: nirD (H1D33_02745).

Reaction sequence 84 (genes listed for only part of it)
1) Catechol <=> cis,cis-Muconate. Reaction R00817. No gene is listed for this step.
2) cis,cis-Muconate <=> (S)-5-Oxo-2,5-dihydrofuran-2-acetate (R06989, EC 5.5.1.1). Catalysed by muconate cycloisomerase: H1D33_20635.
3) (S)-5-Oxo-2,5-dihydrofuran-2-acetate <=> 2-Oxo-2,3-dihydrofuran-5-acetate. Reaction R06990. No gene is listed for this step.
4) 2-Oxo-2,3-dihydrofuran-5-acetate <=> 3-Oxoadipate. 2-Oxo-2,3-dihydrofuran-5-acetate + H2O <=> 3-Oxoadipate (R02991, EC 3.1.1.24). Catalysed by 3-oxoadipate enol-lactonase: H1D33_04395.

Reaction sequence 85
1) dTDP-4-oxo-6-deoxy-D-glucose <=> dTDP-3,4-dioxo-2,6-dideoxy-D-glucose. dTDP-4-oxo-6-deoxy-D-glucose <=> dTDP-3,4-dioxo-2,6-dideoxy-D-glucose + H2O (R05518, EC 4.2.1.159). Catalysed by dTDP-4-dehydro-6-deoxy-alpha-D-glucopyranose 2,3-dehydratase: H1D33_25620.

Name of this pathway: Metabolic pathways - Micromonospora robiginosa
KEGG pathway mfeu01100
